485.9947 (emmamglass/PATHGENN): Nitrotoluene degradation
Organism: Neisseria gonorrhoeae
3 reactions and 1 gene.
The model file names no subsystems; reactions are grouped by the subsystem or pathway that their identifiers have in BiGG, VMH, KEGG or MetaCyc, so a group may be only a fragment of its pathway.
Gene identifiers with a prefix, such as png:PNIG_a1597, appear to be sequence matches in KEGG and can belong to other species.

1. rxn07804, EC 1.-.-.-
   Trinitrotoluene + 2 NADPH + 2 H+ <=> 4-Hydroxylamino-2,6-dinitrotoluene + H2O + 2 NADP  (cytosol)
   Genes: png:PNIG_a1597

2. rxn07807, EC 1.-.-.-
   2 NADH + 2 H+ + Trinitrotoluene <=> H2O + 2 NAD + 4-Hydroxylamino-2,6-dinitrotoluene  (cytosol)
   Genes: png:PNIG_a1597

3. rxn07832, EC 1.-.-.-
   2 NADH + 2 H+ + Trinitrotoluene <=> 2-Hydroxylamino-4,6-dinitrotoluene + H2O + 2 NAD  (cytosol)
   Genes: png:PNIG_a1597